One subsystem of Cacetobut_824Reg_glyc (ErlonMendes/Engenharia-Quimica-MATLAB), a genome-scale metabolic model of Clostridium acetobutylicum ATCC 824: 12 reactions and 3 genes.

- chorismate <-> Isochorismate in the cytosol. isochorismate synthase (EC 5.4.4.2), no gene assigned.
- H+ + 2-Oxoglutarate + Isochorismate -> Pyruvate + CO2 + 2-Succinyl-6-hydroxy-2,4-cyclohexadiene-1-carboxylate in the cytosol. 2-succinyl-6-hydroxy-2,4-cyclohexadiene-1-carboxylate synthase, no gene assigned.
- 2-Succinyl-6-hydroxy-2,4-cyclohexadiene-1-carboxylate -> H2O + o-Succinylbenzoate in the cytosol. O-succinylbenzoate-CoA synthase (EC 4.2.1.113), no gene assigned.
- ATP + CoA + o-Succinylbenzoate -> Diphosphate + AMP + O-Succinylbenzoyl-CoA in the cytosol. o-succinylbenzoate-CoA ligase (EC 6.2.1.26), no gene assigned.
- NAD+ + L-Aspartate -> 2 H+ + NADH + Iminoaspartate in the cytosol. L-aspartate oxidase (EC 1.4.3.16, 1.4.3.2), encoded by CAC1024.
- Dihydroxyacetone phosphate + Iminoaspartate -> 2 H2O + Phosphate + Quinolinate in the cytosol. quinolinate synthase (EC 2.5.1.72), encoded by CAC1025.
- ATP + NAD+ -> ADP + H+ + NADP+ in the cytosol. NAD kinase (EC 2.7.1.23), encoded by CAC2075.
- NAD+ + GTP -> H+ + NADP+ + GDP in the cytosol. NAD kinase (GTP) (EC 2.7.1.23), encoded by CAC2075.
- NAD+ + dATP -> H+ + NADP+ + dADP in the cytosol. NAD kinase (dATP) (EC 2.7.1.23), encoded by CAC2075.
- NAD+ + dGTP -> H+ + NADP+ + dGDP in the cytosol. NAD kinase (dGTP) (EC 2.7.1.23), encoded by CAC2075.
- NAD+ + dCTP -> H+ + NADP+ + dCDP in the cytosol. NAD kinase (dCTP) (EC 2.7.1.23), encoded by CAC2075.
- NAD+ + dTTP -> H+ + NADP+ + dTDP in the cytosol. NAD kinase (dTTP) (EC 2.7.1.23), encoded by CAC2075.

Subsystem: Coenzymes and prosthetic groups